output_pathwaytools_LF82 (PaulineGHG/aucomana): 3-methylbutanol biosynthesis (engineered)
Organism: an organism or community that the file does not name
5 reactions and 4 genes.

reaction | equation | compartment | EC | gene rule | PMID
2-ISOPROPYLMALATESYN-RXN: 2-isopropylmalate synthase | 3-methyl-2-oxobutanoate + H2O + acetyl-CoA → H+ + (2S)-2-isopropylmalate + CoA | cytosol | - | LF82_1178 | -
3-ISOPROPYLMALISOM-RXN: 3-isopropylmalate dehydratase | 2-isopropylmaleate + H2O ⇌ (2S)-2-isopropylmalate | cytosol | - | (LF82_1181) or (LF82_1180) | -
3-ISOPROPYLMALDEHYDROG-RXN: 3-isopropylmalate dehydrogenase | (2R,3S)-3-isopropylmalate + NAD+ → (2S)-2-isopropyl-3-oxosuccinate + NADH + H+ | cytosol | - | LF82_1179 | -
RXN-7800: 2-Oxo-4-methyl-3-carboxypentanoate decarboxylation | H+ + (2S)-2-isopropyl-3-oxosuccinate → 4-methyl-2-oxopentanoate + CO2 | cytosol | - | - | -
RXN-8991: 3-isopropylmalate dehydratase | (2R,3S)-3-isopropylmalate ⇌ 2-isopropylmaleate + H2O | cytosol | - | (LF82_1181) or (LF82_1180) | -